MGYG000309618.gff (ParkinsonLab/ChickenGIT_modeling): pyruvate fermentation to ethanol II
Organism: an organism or community that the file does not name
17 reactions and 1 gene.

reaction | equation | compartment | EC | gene rule | PMID
rxn00543_c0: Ethanol:NAD+ oxidoreductase | NAD + Ethanol <=> H+ + NADH + Acetaldehyde | cytosol | 1.1.1.1 | MGYG000309618_13_15826_16908 | -
rxn00763_c0: Glycerol:NAD+ oxidoreductase | NAD + Glycerol <=> H+ + NADH + D-Glyceraldehyde | cytosol | 1.1.1.1 | MGYG000309618_13_15826_16908 | -
rxn01530_c0: Retinol:NAD+ oxidoreductase | NAD + Retinol <=> H+ + NADH + Retinal | cytosol | 1.1.1.1 | MGYG000309618_13_15826_16908 | -
rxn01710_c0: Propane-1,3-diol:NAD+ 1-oxidoreductase | H+ + NADH + Propanal <=> NAD + Optal | cytosol | 1.1.1.202 | MGYG000309618_13_15826_16908 | -
rxn01902_c0: Phenylethylalcohol:NAD+ oxidoreductase | NAD + 2-phenylethanol <=> H+ + NADH + alpha-Tolualdehyde | cytosol | 1.1.1.1 | MGYG000309618_13_15826_16908 | -
rxn02996_c0: 4-Hydroxyphenylethanol:NAD+ oxidoreductase | NAD + Tyrosol <=> H+ + NADH + 4-Hydroxyphenylacetaldehyde | cytosol | 1.1.1.1 | MGYG000309618_13_15826_16908 | -
rxn03282_c0: rxn03282 | NAD + 5beta-Cholestane-3alpha,7alpha,26-triol <=> H+ + NADH + 3alpha,7alpha-Dihydroxy-5beta-cholestan-26-al | cytosol | 1.1.1.1 | MGYG000309618_13_15826_16908 | -
rxn03333_c0: 3,4-Dihydroxyphenylethyleneglycol:NAD+ oxidoreductase | NAD + 3,4-Dihydroxyphenylethyleneglycol <=> H+ + NADH + 3,4-Dihydroxymandelaldehyde | cytosol | 1.1.1.1 | MGYG000309618_13_15826_16908 | -
rxn03955_c0: 3-Methylbutanol:NAD(P) oxidoreductase | NAD + Isoamyl alcohol <=> H+ + NADH + 3-Methylbutanal | cytosol | 1.1.1.1 | MGYG000309618_13_15826_16908 | -
rxn04726_c0: 1-hydroxymethylnaphthalene:NAD+ oxidoreductase | NAD + 1-Naphthalenemethanol <=> H+ + NADH + 1-Naphthaldehyde | cytosol | 1.1.1.1 | MGYG000309618_13_15826_16908 | -
rxn04736_c0: (2-naphthyl)methanol:NAD+ oxidoreductase | NAD + (2-Naphthyl)methanol <=> H+ + NADH + 2-Naphthaldehyde | cytosol | 1.1.1.1 | MGYG000309618_13_15826_16908 | -
rxn04908_c0: Trichloroethanol:NAD+ oxidoreductase | H+ + NADH + Chloral hydrate => H2O + NAD + Trichloroethanol | cytosol | 1.1.1.1 | MGYG000309618_13_15826_16908 | -
rxn11809_c0: alcophosphamide:NAD+ oxidoreductase | H+ + NADH + Aldophosphamide <=> NAD + Alcophosphamide | cytosol | 1.1.1.1 | MGYG000309618_13_15826_16908 | -
rxn11834_c0: 2-phenyl-1,3-propanediol monocarbamate:NAD+ oxidoreductase | NAD + 2-Phenyl-1,3-propanediol monocarbamate <=> H+ + NADH + 3-Carbamoyl-2-phenylpropionaldehyde | cytosol | 1.1.1.1 | MGYG000309618_13_15826_16908 | -
rxn11838_c0: 4-hydroxy-5-phenyltetrahydro-1,3-oxazin-2-one:NAD+ oxidoreductase | NAD + 4-Hydroxy-5-phenyltetrahydro-1,3-oxazin-2-one <=> H+ + NADH + 5-Phenyl-1,3-oxazinane-2,4-dione | cytosol | 1.1.1.1 | MGYG000309618_13_15826_16908 | -
rxn14054_c0: trans-3-Chloro-2-propene-1-ol:NAD+ oxidoreductase | NAD + trans-3-Chloro-2-propene-1-ol <=> H+ + NADH + 3-Chloroallyl aldehyde | cytosol | 1.1.1.1 | MGYG000309618_13_15826_16908 | -
rxn14089_c0: cis-3-Chloro-2-propene-1-ol:NAD+ oxidoreductase | NAD + cis-3-Chloro-2-propene-1-ol <=> H+ + NADH + cis-3-Chloroallyl aldehyde | cytosol | 1.1.1.1 | MGYG000309618_13_15826_16908 | -